Starch and sucrose metabolism in Salmonella enterica subsp enterica serovar Enteritidis str CDC 2010K 0895
Subsystem of AGORA2 Salmonella enterica subsp enterica serovar Enteritidis str CDC 2010K 0895, a genome-scale metabolic model of Salmonella enterica subsp enterica serovar Enteritidis str CDC 2010K 0895, version 2.01. It holds 20 reactions and 13 genes.

reaction | equation | compartment | EC | gene rule | PMID
Amylomaltase (maltotriose) | Maltose + maltotriose => D-glucose + Maltotetraose | cytosol | 2.4.1.25 | SEEE0895_RS33060 | -
beta-glucosidase (methyl-alpha-D-glucoside) | Water + alpha-Methyl-D-glucoside <=> D-glucose + methanol | cytosol | 3.2.1.21 | SEEE0895_RS42565 | -
beta-glucosidase | Water + beta-Methylglucoside <=> D-glucose + methanol | cytosol | 3.2.1.21 | SEEE0895_RS42565 | -
Amylomaltase (maltotetraose) | Maltose + Maltotetraose => D-glucose + maltopentaose | cytosol | 2.4.1.25 | SEEE0895_RS33060 | -
Amylomaltase (maltopentaose) | Maltose + maltopentaose => D-glucose + Maltohexaose | cytosol | 2.4.1.25 | SEEE0895_RS33060 | -
Amylomaltase (maltohexaose) | Maltose + Maltohexaose => D-glucose + maltoheptaose | cytosol | 2.4.1.25 | SEEE0895_RS33060 | -
Maltodextrin phosphorylase (maltoheptaose) | maltoheptaose + hydrogenphosphate <=> D-Glucose 1-phosphate + Maltohexaose | cytosol | 2.4.1.1 | SEEE0895_RS33065 | -
Glucose-1-phosphate cytidylyltransferase (EC 2.7.7.33) | CTP + D-Glucose 1-phosphate + proton <=> CDPglucose + Diphosphate | cytosol | 2.7.7.33 | SEEE0895_RS38610 | -
Maltodextrin phosphorylase (maltopentaose) | maltopentaose + hydrogenphosphate <=> D-Glucose 1-phosphate + Maltotetraose | cytosol | 2.4.1.1 | SEEE0895_RS33065 | -
Maltodextrin phosphorylase (maltohexaose) | Maltohexaose + hydrogenphosphate <=> D-Glucose 1-phosphate + maltopentaose | cytosol | 2.4.1.1 | SEEE0895_RS33065 | -
1,4-beta-D-Glucan glucohydrolase | cellobiose + Water => 2 D-glucose | cytosol | 3.2.1.21 | SEEE0895_RS42565 | -
glycogen synthase (ADPGlc) | ADP alpha-D-glucoside(2-) => ADP + Glycogen + proton | cytosol | 2.4.1.21 | SEEE0895_RS33165 | -
glycogen phosphorylase | Glycogen + hydrogenphosphate => D-Glucose 1-phosphate | cytosol | - | SEEE0895_RS33065 or SEEE0895_RS33160 | -
Alpha-Glucosidase | Water + Maltose => 2 D-glucose | cytosol | 3.2.1.20 | SEEE0895_RS30465 | -
maltose-6-phosphate hydrolase | Water + Maltose 6-phosphate => D-Glucose 6-phosphate + D-glucose | cytosol | 3.2.1.122 | - | -
alpha,alpha-trehalose-phosphate synthase (UDP-forming) | D-Glucose 6-phosphate + UDPglucose => proton + alpha,alpha-Trehalose 6-phosphate + UDP | cytosol | 2.4.1.15 | SEEE0895_RS41250 | -
trehalose-6-phosphate hydrolase | Water + alpha,alpha-Trehalose 6-phosphate => D-Glucose 6-phosphate + D-glucose | cytosol | 3.2.1.93 | SEEE0895_RS29605 | -
trehalose-phosphatase | Water + alpha,alpha-Trehalose 6-phosphate => hydrogenphosphate + Trehalose | cytosol | 3.1.3.12 | SEEE0895_RS41245 | -
Alpha, Alpha-Trehalase | Water + Trehalose => 2 D-glucose | cytosol | 3.2.1.28 | SEEE0895_RS37680 or SEEE0895_RS33495 | -
maltose O-acetyltransferase | Acetyl-CoA + Maltose <=> Acetyl-maltose + Coenzyme A | cytosol | 2.3.1.79 | SEEE0895_RS30810 | -